. (ModelSEED/MicrobiomeNotebooks): Thiamine metabolism
Organism: Dorea longicatena DSM 13814
10 reactions and 9 genes.
The model file names no subsystems; reactions are grouped by the subsystem or pathway that their identifiers have in BiGG, VMH, KEGG or MetaCyc, so a group may be only a fragment of its pathway.

reaction | equation | compartment | EC | gene rule | PMID
rxn02484_c0: ATP:4-amino-5-hydroxymethyl-2-methylpyrimidine 5-phosphotransferase | ATP + Toxopyrimidine -> ADP + H+ + 4-Amino-5-phosphomethyl-2-methylpyrimidine | cytosol | 2.7.1.49 | KJIPPC_09790 | -
rxn03108_c0: ATP:4-amino-2-methyl-5-phosphomethylpyrimidine phosphotransferase | ATP + H+ + 4-Amino-5-phosphomethyl-2-methylpyrimidine -> ADP + 4-Amino-2-methyl-5-diphosphomethylpyrimidine | cytosol | 2.7.4.7 | KJIPPC_09790 | -
rxn02305_c0: 2-methyl-4-amino-5-hydroxymethylpyrimidine-diphosphate:4-methyl-5-(2-phosphoethyl)-thiazole 2-methyl-4-aminopyridine-5-methenyltransferase | 4-Methyl-5--2-phosphoethyl-thiazole + 4-Amino-2-methyl-5-diphosphomethylpyrimidine -> PPi + Thiamine phosphate | cytosol | 2.5.1.3 | KJIPPC_09795 | -
rxn00438_c0: ATP:thiamin-phosphate phosphotransferase | ATP + H+ + Thiamine phosphate -> ADP + TPP | cytosol | 2.7.4.16 | KJIPPC_12890 | -
rxn23042_c0: thiamine-phosphate diphosphorylase | 2 H+ + 4-Amino-2-methyl-5-diphosphomethylpyrimidine + 2-(2-Carboxy-4-methylthiazol-5-yl)ethyl phosphate -> CO2 + PPi + Thiamine phosphate | cytosol | 2.5.1.3 | KJIPPC_09795 | -
rxn00440_c0: ATP:thiamine diphosphotransferase | ATP + Thiamin -> AMP + TPP + H+ | cytosol | 2.7.6.2 | KJIPPC_09945 or KJIPPC_09945 | -
rxn03909_c0: 1-Deoxy-D-xylulose-5-phosphate pyruvate-lyase (carboxylating) | Pyruvate + H+ + Glyceraldehyde3-phosphate -> CO2 + 1-deoxy-D-xylulose5-phosphate | cytosol | 2.2.1.7 | KJIPPC_07545 or KJIPPC_12870 | -
rxn03075_c0: ATP:4-methyl-5-(2-hydroxyethyl)-thiazole 2-phosphotransferase | ATP + 4-Methyl-5--2-hydroxyethyl-thiazole -> ADP + H+ + 4-Methyl-5--2-phosphoethyl-thiazole | cytosol | 2.7.1.50 | KJIPPC_09800 | -
rxn16823_c0: 2-(2-carboxy-4-methylthiazol-5-yl)ethyl phosphate isomerase | (2R,5Z)-4-methyl-5-[2-(phosphonatooxy)ethylidene]-2,5-dihydro-1,3-thiazole-2-carboxylate -> 2-(2-Carboxy-4-methylthiazol-5-yl)ethyl phosphate | cytosol | 5.3.99.10 | KJIPPC_03250 | -
rxn20643_c0: thiC (gene name) | S-Adenosyl-L-methionine + AIR -> Formate + L-Methionine + H+ + CO + 4-Amino-5-phosphomethyl-2-methylpyrimidine + 5'-Deoxyadenosine | cytosol | 4.1.99.17 | KJIPPC_05645 | -

Genes: KJIPPC_09795, KJIPPC_09790, KJIPPC_09945, KJIPPC_07545, KJIPPC_12870, KJIPPC_09800, KJIPPC_12890, KJIPPC_03250, KJIPPC_05645